S-Adenosyl-L-Methionine Biosynthesis (SMP0448736)

Organism: Escherichia coli O157:H7 str. Sakai
Category: Metabolite Pathway / Metabolic
Propagated by homology from SMP0000857

Description
S-adenosyl-L-methionine biosynthesis(SAM) is synthesized in the cytosol of the cell from L-methionine and ATP. This reaction is catalyzed by methionine adenosyltransferase. L methione is taken up from the environment through a complex reaction coupled transport and then proceeds too synthesize the s adenosylmethionine through a adenosylmethionine synthase. S-adenosylmethionine then interacts with a hydrogen ion through an adenosylmethionine decarboxylase resulting in a carbon dioxide and a S-adenosyl 3-methioninamine. This compound interacts with a putrescine through a spermidine synthase resulting in a spermidine, a hydrogen ion and a S-methyl-5'-thioadenosine. The latter compound is degraded by interacting with a water molecule through a 5' methylthioadenosine nucleosidase resulting in an adenine and a S-methylthioribose which is then release into the environment

References
PMID 3316212, PMID 8202364, PMID 9278503, PMID 2666401, PMID 3526348, PMID 9524204, PMID 8941345, PMID 2157212, PMID 8077207, PMID 9097039, PMID 6094561, PMID 8231813, PMID 16738553, PMID 7904973, PMID 12169620, PMID 1459951